Pathway: Biosynthesis of nucleotide sugars - Aspergillus niger (black aspergilli)
KEGG pathway ang01250
Organism: Aspergillus niger (black aspergilli) (Eukaryotes > Fungi > Ascomycetes > Eurotiomycetes)
The steps and any description are KEGG's general ones. This genome's genes are matched to them by orthology.
Only part of this genome's gene assignments is listed here.
Class: Pathway map

UDP-Glc biosynthesis, Glc => UDP-Glc (module M00549, complete in this genome)
Step 1: alpha-D-Glucose => alpha-D-Glucose 6-phosphate. ATP + alpha-D-Glucose <=> ADP + alpha-D-Glucose 6-phosphate (R01786, EC 2.7.1.1). Catalysed by hexokinase: hxk (An02g14380), An06g00380, GlkA (An12g08610), An13g00510.
Step 2: alpha-D-Glucose 6-phosphate => D-Glucose 1-phosphate. D-Glucose 1-phosphate <=> alpha-D-Glucose 6-phosphate (R00959, EC 5.4.2.2). Catalysed by phosphoglucomutase: An02g07650, An07g06780.
Step 3: D-Glucose 1-phosphate => UDP-glucose. UTP + D-Glucose 1-phosphate <=> Diphosphate + UDP-glucose (R00289, EC 2.7.7.9). Catalysed by UTP--glucose-1-phosphate uridylyltransferase: An12g00820.

GDP-Man biosynthesis, Man => GDP-Man (module M01015, complete in this genome)
Step 1: D-Mannose => D-Mannose 6-phosphate. ATP + D-Mannose <=> ADP + D-Mannose 6-phosphate (R01326, EC 2.7.1.1). Catalysed by hexokinase: hxk, An06g00380, GlkA, An13g00510.
Step 2: D-Mannose 6-phosphate <=> D-Mannose 1-phosphate (R01818, EC 5.4.2.8). Catalysed by phosphomannomutase: An18g06500.
Step 3: D-Mannose 1-phosphate => GDP-mannose. GTP + D-Mannose 1-phosphate <=> Diphosphate + GDP-mannose (R00885, EC 2.7.7.13). Catalysed by mannose-1-phosphate guanylyltransferase: An04g04990, An11g02380.

UDP-Gal biosynthesis, Gal => UDP-Gal (module M00554, complete in this genome)
Step 1: alpha-D-Galactose => alpha-D-Galactose 1-phosphate. ATP + alpha-D-Galactose <=> ADP + alpha-D-Galactose 1-phosphate (R01092, EC 2.7.1.6). Catalysed by galactokinase: An16g04160.
Step 2: alpha-D-Galactose 1-phosphate => UDP-alpha-D-galactose. UDP-glucose + alpha-D-Galactose 1-phosphate <=> D-Glucose 1-phosphate + UDP-alpha-D-galactose (R00955, EC 2.7.7.12). Catalysed by UDPglucose--hexose-1-phosphate uridylyltransferase: An02g03590.

UDP-Galf biosynthesis, UDP-Glc => UDP-Galf (module M01004, complete in this genome)
Step 1: UDP-glucose <=> UDP-alpha-D-galactose (R00291, EC 5.1.3.2). Catalysed by UDP-glucose 4-epimerase: An02g11320, An12g10410, An14g03820.
Step 2: UDP-alpha-D-galactose <=> UDP-alpha-D-galactofuranose (R00505, EC 5.4.99.9). Catalysed by UDP-galactopyranose mutase: An02g08660.

UDP-GlcNAc biosynthesis, eukaryotes, Fru-6P => UDP-GlcNAc (module M00892, partly present)
Step 1: D-Fructose 6-phosphate => D-Glucosamine 6-phosphate. L-Glutamine + D-Fructose 6-phosphate <=> L-Glutamate + D-Glucosamine 6-phosphate (R00768, EC 2.6.1.16). Catalysed by glutamine---fructose-6-phosphate transaminase (isomerizing): An03g05940, An18g06820.
Step 2: D-Glucosamine 6-phosphate => N-Acetyl-D-glucosamine 6-phosphate. Acetyl-CoA + D-Glucosamine 6-phosphate <=> CoA + N-Acetyl-D-glucosamine 6-phosphate (R02058, EC 2.3.1.4). Catalysed by glucosamine-phosphate N-acetyltransferase: An12g07840.
Step 3: N-Acetyl-D-glucosamine 6-phosphate => N-Acetyl-alpha-D-glucosamine 1-phosphate. Reaction R08193.
Step 4: N-Acetyl-alpha-D-glucosamine 1-phosphate => UDP-N-acetyl-alpha-D-glucosamine. UTP + N-Acetyl-alpha-D-glucosamine 1-phosphate <=> Diphosphate + UDP-N-acetyl-alpha-D-glucosamine (R00416, EC 2.7.7.23). Catalysed by UDP-N-acetylglucosamine/UDP-N-acetylgalactosamine diphosphorylase: An12g00480.

Further reactions
- D-Fructose 6-phosphate <=> D-Mannose 6-phosphate. D-Mannose 6-phosphate <=> D-Fructose 6-phosphate (R00772, EC 5.3.1.8). Catalysed by mannose-6-phosphate isomerase: An04g03200, An08g06350.
- N-Acetyl-alpha-D-galactosamine 1-phosphate => UDP-N-acetyl-D-galactosamine. UTP + N-Acetyl-alpha-D-galactosamine 1-phosphate <=> Diphosphate + UDP-N-acetyl-D-galactosamine (R10183, EC 2.7.7.83). Catalysed by UDP-N-acetylglucosamine/UDP-N-acetylgalactosamine diphosphorylase: An12g00480.
- UDP-glucose => UDP-glucuronate. UDP-glucose + H2O + 2 NAD+ <=> UDP-glucuronate + 2 NADH + 2 H+ (R00286, EC 1.1.1.22). Catalysed by UDPglucose 6-dehydrogenase: An01g09820, An03g03480, An08g09980.
- myo-Inositol => D-Glucuronate. myo-Inositol + Oxygen <=> D-Glucuronate + H2O (R01184, EC 1.13.99.1). Catalysed by inositol oxygenase: An04g09500, An16g04760.
- alpha-D-Glucose 6-phosphate <=> D-Fructose 6-phosphate (R13199, EC 5.3.1.9). Catalysed by glucose-6-phosphate isomerase: An16g05420.
- D-Fructose => D-Fructose 6-phosphate. ATP + D-Fructose <=> ADP + D-Fructose 6-phosphate (R00760, EC 2.7.1.1). Catalysed by hexokinase: hxk, An06g00380, GlkA, An13g00510.
- D-Glucosamine => D-Glucosamine 6-phosphate. ATP + D-Glucosamine <=> ADP + D-Glucosamine 6-phosphate (R01961, EC 2.7.1.1). Catalysed by hexokinase: hxk, An06g00380, GlkA, An13g00510.

Modules complete in this genome
- UDP-Glc biosynthesis, Glc => UDP-Glc (M00549)
- UDP-Gal biosynthesis, Gal => UDP-Gal (M00554)
- UDP-Galf biosynthesis, UDP-Glc => UDP-Galf (M01004)
- GDP-Man biosynthesis, Man => GDP-Man (M01015)
- GDP-Man biosynthesis, Fru-6P => GDP-Man (M01000)
